Glycine, serine and threonine metabolism in Bacillus anthracis str. Sterne
Subsystem of KBase model GCF_000008165.1, a genome-scale metabolic model of Bacillus anthracis str. Sterne. It holds 23 reactions and 49 genes.
The model file names no subsystems; reactions are grouped by the subsystem or pathway that their identifiers have in BiGG, VMH, KEGG or MetaCyc, so a group may be only a fragment of its pathway.

1. ATP:L-aspartate 4-phosphotransferase, EC 2.7.2.4
   ATP + L-Aspartate ⇌ ADP + 4-Phospho-L-aspartate  (cytosol)
   Genes: BAS1676 and BAS3651

2. L-Aspartate-4-semialdehyde:NADP+ oxidoreductase (phosphorylating), EC 1.2.1.11
   NADPH + H+ + 4-Phospho-L-aspartate → NADP + Phosphate + L-Aspartate4-semialdehyde  (cytosol)
   Genes: BAS3652 and BAS2268

3. L-Homoserine:NAD+ oxidoreductase, EC 1.1.1.3
   NAD + L-Homoserine ⇌ NADH + H+ + L-Aspartate4-semialdehyde  (cytosol)
   Genes: BAS1825 and BAS2433 and BAS5256

4. L-Homoserine:NADP+ oxidoreductase, EC 1.1.1.3
   NADP + L-Homoserine ⇌ NADPH + H+ + L-Aspartate4-semialdehyde  (cytosol)
   Genes: BAS1825 and BAS2433 and BAS5256

5. ATP:(R)-glycerate 3-phosphotransferase, EC 2.7.1.31
   ATP + Glycerate ⇌ ADP + H+ + 3-Phosphoglycerate  (cytosol)
   Genes: BAS0287 and BAS2530 and BAS2982 and BAS2480 and BAS2260 and BAS4930 and BAS0328 and BAS1281 and BAS2129 and BAS2269 and BAS0264 and BAS3017 and BAS2054 and BAS2541 and BAS4694 and BAS2731 and BAS2042

6. 3-Phospho-D-glycerate:NAD+ 2-oxidoreductase, EC 1.1.1.95
   NAD + 3-Phosphoglycerate ⇌ NADH + H+ + 3-Phosphonooxypyruvate  (cytosol)
   Genes: BAS3078

7. 3-Phosphoserine:2-oxoglutarate aminotransferase, EC 2.6.1.52
   2-Oxoglutarate + phosphoserine ⇌ L-Glutamate + 3-Phosphonooxypyruvate  (cytosol)
   Genes: BAS3079

8. Sarcosine:oxygen oxidoreductase (demethylating), EC 1.5.3.1
   H2O + O2 + Sarcosine → H2O2 + Glycine + Formaldehyde  (cytosol)
   Genes: BAS2647 and BAS2648

9. 5,10-Methylenetetrahydrofolate:glycine hydroxymethyltransferase, EC 2.1.2.1
   H2O + Glycine + 5-10-Methylenetetrahydrofolate ⇌ L-Serine + Tetrahydrofolate  (cytosol)
   Genes: BAS5165

10. L-serine ammonia-lyase, EC 4.2.1.13, 4.3.1.17, 4.3.1.19
   L-Serine → NH3 + Pyruvate  (cytosol)
   Genes: BAS4047 and BAS3068 and BAS3067 and BAS4046

11. L-serine hydro-lyase [adding 1-C-(indol-3-yl)glycerol 3-phosphate; L-tryptophan and glyceraldehyde-3-phosphate-forming], EC 4.2.1.20
   L-Serine + Indoleglycerol phosphate → H2O + L-Tryptophan + Glyceraldehyde3-phosphate  (cytosol)
   Genes: BAS1162 and BAS1161

12. S-aminomethyldihydrolipoylprotein:(6S)-tetrahydrofolate aminomethyltransferase (ammonia-forming), EC 2.1.2.10
   Tetrahydrofolate + S-Aminomethyldihydrolipoylprotein → NH3 + 5-10-Methylenetetrahydrofolate + Dihydrolipolprotein  (cytosol)
   Genes: BAS4859 and BAS4131

13. dihydrolipoylprotein:NAD+ oxidoreductase, EC 1.8.1.4
   NAD + Dihydrolipolprotein ⇌ NADH + H+ + Lipoylprotein  (cytosol)
   Genes: BAS4859 or (BAS4859 and BAS4129 and BAS4130)

14. glycine:lipoylprotein oxidoreductase (decarboxylating and acceptor-aminomethylating), EC 1.4.4.2
   Glycine + H+ + Lipoylprotein → CO2 + S-Aminomethyldihydrolipoylprotein  (cytosol)
   Genes: BAS4129 or BAS4130

15. glycine:oxygen oxidoreductase (deaminating), EC 1.4.3.19, 1.4.3.2, 1.4.3.3
   H2O + O2 + Glycine → NH3 + H2O2 + Glyoxalate  (cytosol)
   Genes: BAS0696

16. Acetyl-CoA:glycine C-acetyltransferase, EC 2.3.1.29
   Acetyl-CoA + Glycine ⇌ CoA + L-2-Amino-acetoacetate  (cytosol)
   Genes: BAS0586

17. D-Glycerate:NADP+ 2-oxidoreductase, EC 1.1.1.79, 1.1.1.81
   NADP + Glycerate ⇌ NADPH + H+ + Hydroxypyruvate  (cytosol)
   Genes: BAS1325 and BAS4773

18. D-Glycerate:NAD+ 2-oxidoreductase, EC 1.1.1.26, 1.1.1.29, 1.1.1.81
   NAD + Glycerate ⇌ NADH + H+ + Hydroxypyruvate  (cytosol)
   Genes: BAS1325 and BAS4773

19. ATP:L-homoserine O-phosphotransferase, EC 2.7.1.39
   ATP + L-Homoserine ⇌ ADP + H+ + O-Phospho-L-homoserine  (cytosol)
   Genes: BAS1827

20. O-phospho-L-homoserine phosphate-lyase (adding water;L-threonine-forming), EC 4.2.3.1, 4.2.99.2
   H2O + O-Phospho-L-homoserine → Phosphate + L-Threonine  (cytosol)
   Genes: BAS1826

21. L-threonine ammonia-lyase (2-oxobutanoate-forming), EC 4.3.1.19
   L-Threonine → NH3 + 2-Oxobutyrate  (cytosol)
   Genes: BAS2297 or BAS1718

22. L-cystathionine cysteine-lyase (deaminating; 2-oxobutanoate-forming), EC 4.4.1.1
   H2O + Cystathionine → NH3 + L-Cysteine + 2-Oxobutyrate  (cytosol)
   Genes: BAS4268

23. D-serine ammonia-lyase, EC 4.3.1.18
   D-Serine → NH3 + Pyruvate  (cytosol)
   Genes: BAS1653